# De Novo Triacylglycerol Biosynthesis TG(22:0/8:0/i-15:0) (SMP0102592, PW103632)

Organism: Mus musculus
Category: Metabolic

## Summary
A triglyceride (TG, triacylglycerol, TAG, or triacylglyceride) is an ester derived from glycerol and three fatty acids. Triglycerides are the main constituents of body fat in humans and other animals, as well as vegetable fat. They are also present in the blood to enable the bidirectional transference of adipose fat and blood glucose from the liver, and are a major component of human skin oils (Wikipedia). De novo biosynthesis of triglycerides is also known as the phosphatidic acid pathway, and it is mainly associated with the liver and adipose tissue. All membrane-localized enzymes are coloured dark green in the image. First, dihydroxyacetone phosphate (or glycerone phosphate) from glycolysis is used by the cytosolic enzyme glycerol-3-phosphate dehydrogenase [NAD(+)] to synthesize sn-glycerol 3-phosphate. Second, the mitochondrial outer membrane enzyme glycerol-3-phosphate acyltransferase esterifies an acyl-group to the sn-1 position of sn-glycerol 3-phosphate to form 1-acyl-sn-glycerol 3-phosphate (lysophosphatidic acid or LPA). The next three steps are localized to the endoplasmic reticulum membrane. The enzyme 1-acyl-sn-glycerol-3-phosphate acyltransferase converts LPA into phosphatidic acid (1,2-diacyl-sn-glycerol 3-phosphate) by esterifying an acyl-group to the sn-2 position of the glycerol backbone. Next, magnesium-dependent phosphatidate phosphatase catalyzes the conversion of phosphatidic acid into diacylglycerol. Last, the enzyme diacylglycerol O-acyltransferase synthesizes triacylglycerol from diacylglycerol and a fatty acyl-CoA.

## Reactions
1. NADH + Dihydroxyacetone phosphate + Hydrogen Ion => NAD + Glycerol 3-phosphate; enzyme: Glycerol-3-phosphate dehydrogenase [NAD(+)], cytoplasmic (Gpd1)
2. Docosanoyl-CoA + Glycerol 3-phosphate => Coenzyme A + LPA(22:0/0:0); enzyme: Glycerol-3-phosphate acyltransferase 1, mitochondrial (Gpam)
3. Transport: LPA(22:0/0:0) [Mitochondrial Outer Membrane] => LPA(22:0/0:0) [Endoplasmic Reticulum Membrane]
4. Octanoyl-CoA + LPA(22:0/0:0) => Coenzyme A + PA(22:0/8:0); enzyme: 1-acyl-sn-glycerol-3-phosphate acyltransferase beta (Agpat2)
5. Water + PA(22:0/8:0) => DG(22:0/8:0/0:0) + Phosphate; enzyme: Phosphatidate phosphatase LPIN1 (Lpin1)
6. DG(22:0/8:0/0:0) + Isopentadecanoyl-CoA => Coenzyme A + TG(22:0/8:0/i-15:0); enzyme: Diacylglycerol O-acyltransferase 1 (Dgat1)

## Linked pathways
Glycolysis via Dihydroxyacetone phosphate

## Proteins
Diacylglycerol O-acyltransferase 1 (Dgat1, Q9Z2A7); Glycerol-3-phosphate acyltransferase 1, mitochondrial (Gpam, Q61586); Phosphatidate phosphatase LPIN1 (Lpin1, Q91ZP3); 1-acyl-sn-glycerol-3-phosphate acyltransferase beta (Agpat2, Q8K3K7); Glycerol-3-phosphate dehydrogenase [NAD(+)], cytoplasmic (Gpd1, P13707)

## Metabolites
Coenzyme A; DG(22:0/8:0/0:0); Dihydroxyacetone phosphate; Docosanoyl-CoA; Glycerol 3-phosphate; Hydrogen Ion; Isopentadecanoyl-CoA; LPA(22:0/0:0); NAD; NADH; Octanoyl-CoA; PA(22:0/8:0); Phosphate; TG(22:0/8:0/i-15:0); Water